One subsystem of target_model_Cluster15_nrps (kaist-sbml/gem), a genome-scale metabolic model of an organism or community that the file does not name: 8 reactions and 14 genes.

- ATP + (R)-Glycerate -> ADP + D-Glycerate 2-phosphate + H+ in the cytoplasm. glycerate kinase (EC 2.7.1.165, 2.7.1.31), encoded by XNR_RS02280 or XNR_RS23450.
- 3-Phospho-D-glycerate + NAD+ -> NADH + H+ + 3-Phosphohydroxypyruvate in the cytoplasm. phosphoglycerate dehydrogenase (EC 1.1.1.95), encoded by XNR_RS06530 or XNR_RS13160.
- L-Glutamate + 3-Phosphohydroxypyruvate -> O-Phospho-L-serine + 2-Oxoglutarate in the cytoplasm. phosphoserine transaminase (EC 2.6.1.52), encoded by XNR_RS11375.
- O-Phospho-L-serine + H2O -> Phosphate + L-Serine in the cytoplasm. phosphoserine phosphatase (L-serine) (EC 3.1.3.3), encoded by XNR_RS24835.
- L-Serine + 5,6,7,8-Tetrahydrofolate -> Glycine + 5,10-Methylenetetrahydrofolate + H2O in the cytoplasm. glycine hydroxymethyltransferase, encoded by XNR_RS06735 or XNR_RS06735.
- Glycine + Acetyl-CoA <-> L-2-Amino-3-oxobutanoate + CoA in the cytoplasm. glycine C-acetyltransferase (EC 2.3.1.29, 2.3.1.37), encoded by XNR_RS27585 or XNR_RS29345 or XNR_RS00095.
- L-Serine -> Pyruvate + Ammonium in the cytoplasm. L-serine deaminase (EC 4.3.1.15, 4.3.1.17, 4.3.1.19), encoded by XNR_RS11380 or XNR_RS20005 or XNR_RS06740.
- NAD+ + L-Threonine -> NADH + L-2-Amino-3-oxobutanoate + H+ in the cytoplasm. L-threonine dehydrogenase (EC 1.1.1.103), encoded by XNR_RS04815.

Genes: XNR_RS06735, XNR_RS27585, XNR_RS29345, XNR_RS00095, XNR_RS02280, XNR_RS23450, XNR_RS06530, XNR_RS13160, XNR_RS11375, XNR_RS24835, XNR_RS11380, XNR_RS20005, XNR_RS06740, XNR_RS04815

Subsystem: Glycine and Serine Metabolism